Fatty acid biosynthesis in Firmicutes bacterium CAG:534
Subsystem of 1263027.0 (lanl/friendlyNets), a genome-scale metabolic model of Firmicutes bacterium CAG:534. It holds 10 reactions and 4 genes.
The model file names no subsystems; reactions are grouped by the subsystem or pathway that their identifiers have in BiGG, VMH, KEGG or MetaCyc, so a group may be only a fragment of its pathway.

- R-3-hydroxypalmitoyl-acyl-carrierprotein- + NADP <=> 3-oxohexadecanoyl-acp + NADPH in the cytosol. (3R)-3-Hydroxypalmitoyl-[acyl-carrier-protein]:NADP+ oxidoreductase (EC 1.1.1.100, 2.3.1.85, 2.3.1.86), encoded by CDD46422.1.
- D-3-Hydroxydodecanoyl-[acp] + NADP <=> 3-oxododecanoyl-acp + NADPH in the cytosol. (3R)-3-Hydroxydodecanoyl-[acyl-carrier-protein]:NADP+ oxidoreductase (EC 1.1.1.100, 2.3.1.85, 2.3.1.86), encoded by CDD46422.1.
- (R)-3-Hydroxydecanoyl-[acyl-carrier protein] + NADP <=> 3-oxodecanoyl-acp + NADPH + H+ in the cytosol. (3R)-3-Hydroxydecanoyl-[acyl-carrier-protein]:NADP+ oxidoreductase (EC 1.1.1.100, 2.3.1.85, 2.3.1.86), encoded by CDD46422.1.
- D-3-Hydroxyhexanoyl-[acp] + NADP <=> 3-Oxohexanoyl-[acp] + NADPH in the cytosol. (3R)-3-Hydroxyhexanoyl-[acyl-carrier-protein]:NADP+ oxidoreductase (EC 1.1.1.100, 2.3.1.85, 2.3.1.86), encoded by CDD46422.1.
- (R)-3-Hydroxybutanoyl-[acyl-carrier protein] + NADP <=> Acetoacetyl-ACP + NADPH in the cytosol. (3R)-3-Hydroxybutanoyl-[acyl-carrier protein]:NADP+ oxidoreductase (EC 1.1.1.100, 2.3.1.85, 2.3.1.86), encoded by CDD46422.1.
- HMA + NADP <=> 3-oxotetradecanoyl-acp + NADPH in the cytosol. (3R)-3-Hydroxytetradecanoyl-[acyl-carrier-protein]:NADP+ oxidoreductase (EC 1.1.1.100, 2.3.1.85, 2.3.1.86), encoded by CDD46422.1.
- Acetyl-CoA + ACP <=> Acetyl-ACP + CoA in the cytosol. acetyl-CoA:[acyl-carrier-protein] S-acetyltransferase (EC 2.3.1.179, 2.3.1.180, 2.3.1.38), encoded by CDD47315.1.
- ATP + Acetyl-CoA + H2CO3 => ADP + Phosphate + H+ + Malonyl-CoA in the cytosol. Acetyl-CoA:carbon-dioxide ligase (ADP-forming) (EC 6.4.1.2), encoded by CDD45977.1 or CDD45977.1 or CDD45979.1.
- H+ + Malonyl-CoA + ACP <=> Malonyl-acyl-carrierprotein- + CoA in the cytosol. Malonyl-CoA:[acyl-carrier-protein] S-malonyltransferase (EC 2.3.1.39, 2.3.1.85, 2.3.1.86), encoded by CDD47315.1.
- (R)-3-Hydroxyoctanoyl-[acyl-carrier protein] + NADP <=> 3-oxooctanoyl-acp + NADPH + H+ in the cytosol. (3R)-3-Hydroxyoctanoyl-[acyl-carrier-protein]:NADP+ oxidoreductase (EC 1.1.1.100, 2.3.1.85, 2.3.1.86), encoded by CDD46422.1.

Genes: CDD46422.1, CDD47315.1, CDD45977.1, CDD45979.1